Path2Models BMID000000142536: Biosynthesis of unsaturated fatty acids
Organism: Corynebacterium pseudotuberculosis (strain C231)
7 reactions and 4 genes.
The model assigns no subsystems; reactions are grouped by the KEGG pathway of their KEGG reaction, so a group may be only a fragment of its pathway. Arrows are two-way because the pipeline did not curate directions.

1. R07762 (MNXR36453_i), EC 2.3.1.179, 2.3.1.199, 2.3.1.41
   CO(2) + 3-Oxostearoyl-[acp] + holo-[acyl-carrier protein] <=> carboxyacetyl-[acyl-carrier protein] + palmitoyl-[acyl-carrier protein]  (intracellular)
   Genes: CpC231_1646

2. R07763 (MNXR192_i), EC 1.1.1.100
   H(+) + 3-Oxostearoyl-[acp] + NADPH <=> 3-Hydroxyoctadecanoyl-[acp] + NADP(+)  (intracellular)
   Genes: CpC231_1646

3. R07764 (MNXR148_i), EC 4.2.1.134
   H2O + (2E)-Octadecenoyl-[acp] <=> 3-Hydroxyoctadecanoyl-[acp]  (intracellular)
   Genes: CpC231_1646

4. R07765 (MNXR1839_i), EC 1.3.1.93
   H(+) + NADH(2-) + (2E)-Octadecenoyl-[acp] <=> Octadecanoyl-[acyl-carrier protein] + NAD(+)  (intracellular)
   Genes: CpC231_1646

5. Stearoyl-CoA hydrolase (MNXR1990_i), EC 3.1.2.2, 3.1.2.20
   H2O + stearoyl-CoA(4-) <=> H(+) + CoA + stearate  (intracellular)
   Genes: CpC231_1176

6. Oleoyl-CoA hydrolase (MNXR1991_i), EC 3.1.2.-, 3.1.2.2, 3.1.2.20
   H2O + oleoyl-CoA(4-) <=> H(+) + CoA + oleate  (intracellular)
   Genes: CpC231_1176

7. Palmitoyl-CoA hydrolase (MNXR1988_i), EC 3.1.2.2, 3.1.2.22
   H2O + palmitoyl-CoA <=> H(+) + palmitate + CoA  (intracellular)
   Genes: CpC231_1176 or CpC231_0259 or CpC231_1533

Genes: CpC231_1646, CpC231_1176, CpC231_0259, CpC231_1533